Pathway: Metabolic pathways - Hymenobacter volaticus (part 3 of 6)
KEGG pathway hvl01100
Organism: Hymenobacter volaticus (Prokaryotes > Bacteria > Bacteroidota > Hymenobacter)
Genes are placed on KEGG's reference pathway by orthology. The organism may not use every step.

## Histidine biosynthesis, PRPP => histidine (module M00026, partly present)
Step 4: 5-(5-Phospho-D-ribosylaminoformimino)-1-(5-phosphoribosyl)-imidazole-4-carboxamide <=> N-(5'-Phospho-D-1'-ribulosylformimino)-5-amino-1-(5''-phospho-D-ribosyl)-4-imidazolecarboxamide. Reaction R04640. No gene is listed for this step.
Step 5: N-(5'-Phospho-D-1'-ribulosylformimino)-5-amino-1-(5''-phospho-D-ribosyl)-4-imidazolecarboxamide <=> D-erythro-1-(Imidazol-4-yl)glycerol 3-phosphate. N-(5'-Phospho-D-1'-ribulosylformimino)-5-amino-1-(5''-phospho-D-ribosyl)-4-imidazolecarboxamide + L-Glutamine <=> D-erythro-1-(Imidazol-4-yl)glycerol 3-phosphate + 1-(5'-Phosphoribosyl)-5-amino-4-imidazolecarboxamide + L-Glutamate (R04558, EC 4.3.2.10). Catalysed by imidazole glycerol-phosphate synthase subunit HisF: hisF (MUN86_11400); imidazole glycerol-phosphate synthase subunit HisH: hisH (MUN86_11390).
Step 6: D-erythro-1-(Imidazol-4-yl)glycerol 3-phosphate <=> 3-(Imidazol-4-yl)-2-oxopropyl phosphate. D-erythro-1-(Imidazol-4-yl)glycerol 3-phosphate <=> 3-(Imidazol-4-yl)-2-oxopropyl phosphate + H2O (R03457, EC 4.2.1.19). Catalysed by imidazoleglycerol-phosphate dehydratase / histidinol-phosphatase: hisB (MUN86_11385).
Step 7: 3-(Imidazol-4-yl)-2-oxopropyl phosphate <=> L-Histidinol phosphate. Reaction R03243. No gene is listed for this step.
Step 8: L-Histidinol phosphate <=> L-Histidinol. L-Histidinol phosphate + H2O <=> L-Histidinol + Orthophosphate (R03013, EC 3.1.3.15). Catalysed by imidazoleglycerol-phosphate dehydratase / histidinol-phosphatase: hisB.
Step 9: L-Histidinol <=> L-Histidinal. Reaction R03012. No gene is listed for this step.
Step 10: L-Histidinal <=> L-Histidine. Reaction R01163. No gene is listed for this step.

## Thiamine biosynthesis, prokaryotes, AIR (+ DXP/tyrosine) => TMP/TPP (module M00127, partly present)
Step 1: Sulfur-carrier protein <=> Adenylyl-[sulfur-carrier protein]. Reaction R07459. No gene is listed for this step.
Step 2: Adenylyl-[sulfur-carrier protein] <=> Thiocarboxy-[sulfur-carrier protein]. Reaction R07461. No gene is listed for this step.
Step 3: New starting compound: L-Tyrosine <=> Iminoglycine. L-Tyrosine + S-Adenosyl-L-methionine + Reduced acceptor <=> Iminoglycine + 4-Cresol + 5'-Deoxyadenosine + L-Methionine + Acceptor (R10246, EC 4.1.99.19). Catalysed by 2-iminoacetate synthase: thiH (MUN86_30125).
Step 4: 1-Deoxy-D-xylulose 5-phosphate + Iminoglycine + Thiocarboxy-[sulfur-carrier protein] <=> 2-[(2R,5Z)-2-Carboxy-4-methylthiazol-5(2H)-ylidene]ethyl phosphate. 1-Deoxy-D-xylulose 5-phosphate + Iminoglycine + Thiocarboxy-[sulfur-carrier protein] <=> 2-[(2R,5Z)-2-Carboxy-4-methylthiazol-5(2H)-ylidene]ethyl phosphate + Sulfur-carrier protein + 2 H2O (R10247, EC 2.8.1.10). Catalysed by thiazole synthase: MUN86_30130.
Step 5: 2-[(2R,5Z)-2-Carboxy-4-methylthiazol-5(2H)-ylidene]ethyl phosphate <=> 2-(2-Carboxy-4-methylthiazol-5-yl)ethyl phosphate. Reaction R09977. No gene is listed for this step.
Step 6: New starting compound: Aminoimidazole ribotide <=> 4-Amino-2-methyl-5-(phosphooxymethyl)pyrimidine. Aminoimidazole ribotide + S-Adenosyl-L-methionine <=> 4-Amino-2-methyl-5-(phosphooxymethyl)pyrimidine + 5'-Deoxyadenosine + L-Methionine + Formate + CO (R03472, EC 4.1.99.17). Catalysed by phosphomethylpyrimidine synthase: thiC (MUN86_30145).
Step 7: 4-Amino-2-methyl-5-(phosphooxymethyl)pyrimidine <=> 4-Amino-5-hydroxymethyl-2-methylpyrimidine diphosphate. ATP + 4-Amino-2-methyl-5-(phosphooxymethyl)pyrimidine <=> ADP + 4-Amino-5-hydroxymethyl-2-methylpyrimidine diphosphate (R04509, EC 2.7.4.7). Catalysed by hydroxymethylpyrimidine/phosphomethylpyrimidine kinase: MUN86_30140.
Step 8: 4-Amino-5-hydroxymethyl-2-methylpyrimidine diphosphate + 2-(2-Carboxy-4-methylthiazol-5-yl)ethyl phosphate <=> Thiamin monophosphate. 4-Amino-5-hydroxymethyl-2-methylpyrimidine diphosphate + 2-(2-Carboxy-4-methylthiazol-5-yl)ethyl phosphate <=> Thiamin monophosphate + Diphosphate + CO2 (R10712, EC 2.5.1.3). Catalysed by thiamine-phosphate pyrophosphorylase: MUN86_30115, MUN86_30135.
Step 9: Thiamin monophosphate <=> Thiamin diphosphate. ATP + Thiamin monophosphate <=> ADP + Thiamin diphosphate (R00617, EC 2.7.4.16). Catalysed by thiamine-monophosphate kinase: thiL (MUN86_14905).

## De novo pyrimidine biosynthesis, glutamine (+ PRPP) => UMP (module M00051, partly present)
Step 1: L-Glutamine <=> Carbamoyl phosphate. 2 ATP + L-Glutamine + HCO3- + H2O <=> 2 ADP + Orthophosphate + L-Glutamate + Carbamoyl phosphate (R00575, EC 6.3.5.5). Catalysed by carbamoyl-phosphate synthase large subunit: carB (MUN86_06040); carbamoyl-phosphate synthase small subunit: carA (MUN86_06030).
Step 2: Carbamoyl phosphate <=> N-Carbamoyl-L-aspartate. Carbamoyl phosphate + L-Aspartate <=> Orthophosphate + N-Carbamoyl-L-aspartate (R01397, EC 2.1.3.2). Catalysed by aspartate carbamoyltransferase catalytic subunit: MUN86_27200.
Step 3: N-Carbamoyl-L-aspartate <=> (S)-Dihydroorotate. (S)-Dihydroorotate + H2O <=> N-Carbamoyl-L-aspartate (R01993, EC 3.5.2.3). Catalysed by dihydroorotase: MUN86_27205.
Step 4: (S)-Dihydroorotate <=> Orotate. (S)-Dihydroorotate + NAD+ <=> Orotate + H+ + NADH (R01869, EC 1.3.1.14). Catalysed by dihydroorotate dehydrogenase (NAD+) catalytic subunit: MUN86_20895.
Step 5: Orotate + 5-Phospho-alpha-D-ribose 1-diphosphate <=> Orotidine 5'-phosphate. Orotidine 5'-phosphate + Diphosphate <=> Orotate + 5-Phospho-alpha-D-ribose 1-diphosphate (R01870, EC 2.4.2.10). Catalysed by orotate phosphoribosyltransferase: pyrE (MUN86_20880).
Step 6: Orotidine 5'-phosphate <=> UMP. Orotidine 5'-phosphate <=> UMP + CO2 (R00965, EC 4.1.1.23). Catalysed by orotidine-5'-phosphate decarboxylase: pyrF (MUN86_20890).

## Menaquinone biosynthesis, chorismate (+ polyprenyl-PP) => menaquinol (module M00116, partly present)
Step 1: Chorismate <=> Isochorismate (R01717, EC 5.4.4.2). Catalysed by isochorismate synthase: MUN86_15740.
Step 2: Isochorismate <=> 2-Succinyl-5-enolpyruvyl-6-hydroxy-3-cyclohexene-1-carboxylate. Isochorismate + 2-Oxoglutarate <=> 2-Succinyl-5-enolpyruvyl-6-hydroxy-3-cyclohexene-1-carboxylate + CO2 (R08165, EC 2.2.1.9). Catalysed by 2-succinyl-5-enolpyruvyl-6-hydroxy-3-cyclohexene-1-carboxylate synthase: menD (MUN86_15745).
Step 3: 2-Succinyl-5-enolpyruvyl-6-hydroxy-3-cyclohexene-1-carboxylate <=> (1R,6R)-6-Hydroxy-2-succinylcyclohexa-2,4-diene-1-carboxylate. Reaction R08166. No gene is listed for this step.
Step 4: (1R,6R)-6-Hydroxy-2-succinylcyclohexa-2,4-diene-1-carboxylate <=> 2-Succinylbenzoate. Reaction R04031. No gene is listed for this step.
Step 5: 2-Succinylbenzoate <=> 2-Succinylbenzoyl-CoA. ATP + 2-Succinylbenzoate + CoA <=> AMP + Diphosphate + 2-Succinylbenzoyl-CoA (R04030, EC 6.2.1.26). Catalysed by o-succinylbenzoate---CoA ligase: MUN86_15785.
Step 6: 2-Succinylbenzoyl-CoA <=> 1,4-Dihydroxy-2-naphthoyl-CoA. 2-Succinylbenzoyl-CoA <=> 1,4-Dihydroxy-2-naphthoyl-CoA + H2O (R07263, EC 4.1.3.36). Catalysed by naphthoate synthase: menB (MUN86_15750).
Step 7: 1,4-Dihydroxy-2-naphthoyl-CoA <=> 1,4-Dihydroxy-2-naphthoate. 1,4-Dihydroxy-2-naphthoyl-CoA + H2O <=> 1,4-Dihydroxy-2-naphthoate + CoA (R07262, EC 3.1.2.28). Catalysed by 1,4-dihydroxy-2-naphthoyl-CoA hydrolase: MUN86_15735.
Step 8: 1,4-Dihydroxy-2-naphthoate + all-trans-Polyprenyl diphosphate <=> Demethylmenaquinol. all-trans-Polyprenyl diphosphate + 1,4-Dihydroxy-2-naphthoate <=> Demethylmenaquinol + Diphosphate + CO2 (R10757, EC 2.5.1.74). Catalysed by 1,4-dihydroxy-2-naphthoate polyprenyltransferase: MUN86_16050.
Step 9: Demethylmenaquinol <=> Menaquinol. Reaction R09736. No gene is listed for this step.

## Arginine biosynthesis, glutamate => acetylcitrulline => arginine (module M00845, partly present)
Step 1: L-Glutamate <=> N-Acetyl-L-glutamate. Reaction R00259. No gene is listed for this step.
Step 2: N-Acetyl-L-glutamate <=> N-Acetyl-L-glutamate 5-phosphate. ATP + N-Acetyl-L-glutamate <=> ADP + N-Acetyl-L-glutamate 5-phosphate (R02649, EC 2.7.2.8). Catalysed by acetylglutamate kinase: argB (MUN86_06000).
Step 3: N-Acetyl-L-glutamate 5-phosphate <=> N-Acetyl-L-glutamate 5-semialdehyde. N-Acetyl-L-glutamate 5-semialdehyde + Orthophosphate + NADP+ <=> N-Acetyl-L-glutamate 5-phosphate + NADPH + H+ (R03443, EC 1.2.1.38). Catalysed by N-acetyl-gamma-glutamyl-phosphate reductase: argC (MUN86_06015).
Step 4: N-Acetyl-L-glutamate 5-semialdehyde <=> N-Acetylornithine. N-Acetylornithine + 2-Oxoglutarate <=> N-Acetyl-L-glutamate 5-semialdehyde + L-Glutamate (R02283, EC 2.6.1.11). Catalysed by acetylornithine/N-succinyldiaminopimelate aminotransferase: MUN86_06025, MUN86_13985.
Step 5: N-Acetylornithine + Carbamoyl phosphate <=> N-Acetyl-L-citrulline. Reaction R07245. No gene is listed for this step.
Step 6: N-Acetyl-L-citrulline <=> L-Citrulline. N-Acetyl-L-citrulline + H2O <=> Acetate + L-Citrulline (R09107, EC 3.5.1.16). Catalysed by acetylornithine deacetylase: MUN86_05995.
Step 7: L-Citrulline + L-Aspartate <=> N-(L-Arginino)succinate. ATP + L-Citrulline + L-Aspartate <=> AMP + Diphosphate + N-(L-Arginino)succinate (R01954, EC 6.3.4.5). Catalysed by argininosuccinate synthase: argG (MUN86_06010).
Step 8: N-(L-Arginino)succinate <=> L-Arginine + Fumarate. N-(L-Arginino)succinate <=> Fumarate + L-Arginine (R01086, EC 4.3.2.1). Catalysed by argininosuccinate lyase: argH (MUN86_05985).

## Heme biosynthesis, bacteria, glutamyl-tRNA => coproporphyrin III => heme (module M00926, partly present)
Step 1: L-Glutamyl-tRNA(Glu) <=> (S)-4-Amino-5-oxopentanoate. Reaction R04109 (hemA), as in step 2 of module M00121.
Step 2: (S)-4-Amino-5-oxopentanoate <=> 5-Aminolevulinate. Reaction R02272. No gene is listed for this step.
Step 3: 5-Aminolevulinate <=> Porphobilinogen. Reaction R00036 (hemB), as in step 4 of module M00121.
Step 4: Porphobilinogen <=> Hydroxymethylbilane. Reaction R00084. No gene is listed for this step.
Step 5: Hydroxymethylbilane <=> Uroporphyrinogen III. Reaction R03165 (MUN86_01550), as in step 6 of module M00121.
Step 6: Uroporphyrinogen III <=> Coproporphyrinogen III. Reaction R03197 (hemE), as in step 7 of module M00121.
Step 7: Coproporphyrinogen III <=> Coproporphyrin III. Coproporphyrinogen III + 3 Oxygen <=> Coproporphyrin III + 3 Hydrogen peroxide (R04178, EC 1.3.3.15). Catalysed by protoporphyrinogen/coproporphyrinogen III oxidase: hemG.
Step 8: Coproporphyrin III <=> Fe-coproporphyrin III. Fe-coproporphyrin III + 2 H+ <=> Coproporphyrin III + Fe2+ (R11329, EC 4.99.1.9). Catalysed by protoporphyrin/coproporphyrin ferrochelatase: hemH.
Step 9: Fe-coproporphyrin III <=> Heme. Reaction R11522. No gene is listed for this step.

## Adenine ribonucleotide degradation, AMP => Urate (module M00958, partly present)
Step 1: AMP <=> IMP. Reaction R00181. No gene is listed for this step.
Step 2: IMP <=> Inosine. IMP + H2O <=> Inosine + Orthophosphate (R01126, EC 3.1.3.5). Catalysed by 5'-nucleotidase: MUN86_17425; 5'/3'-nucleotidase: surE (MUN86_10300).
Step 3: From the substrate of step 1: AMP <=> Adenosine. AMP + H2O <=> Adenosine + Orthophosphate (R00183, EC 3.1.3.5). Catalysed by 5'-nucleotidase: MUN86_17425; 5'/3'-nucleotidase: surE.
Step 4: Adenosine <=> Inosine. Adenosine + H2O <=> Inosine + Ammonia (R01560, EC 3.5.4.4). Catalysed by adenosine deaminase: add (MUN86_30215).
Step 5: Inosine <=> Hypoxanthine. Reaction R01863. No gene is listed for this step.
Step 6: Hypoxanthine <=> Xanthine. Hypoxanthine + NAD+ + H2O <=> Xanthine + NADH + H+ (R01768, EC 1.17.1.4). Catalysed by xanthine dehydrogenase YagR molybdenum-binding subunit: MUN86_03755, MUN86_07800, MUN86_13825, MUN86_30600; xanthine dehydrogenase YagS FAD-binding subunit: MUN86_03760, MUN86_07795, MUN86_13830, MUN86_30660; xanthine dehydrogenase YagT iron-sulfur-binding subunit: MUN86_03765, MUN86_07790, MUN86_13835, MUN86_30665.
Step 7: Xanthine <=> Urate. Xanthine + NAD+ + H2O <=> Urate + NADH + H+ (R02103, EC 1.17.1.4). Catalysed by xanthine dehydrogenase YagR molybdenum-binding subunit: MUN86_03755, MUN86_07800, MUN86_13825, MUN86_30600; xanthine dehydrogenase YagS FAD-binding subunit: MUN86_03760, MUN86_07795, MUN86_13830, MUN86_30660; xanthine dehydrogenase YagT iron-sulfur-binding subunit: MUN86_03765, MUN86_07790, MUN86_13835, MUN86_30665.

## Ascorbate biosynthesis, animals, glucose-1P => ascorbate (module M00129, partly present)
Step 1: D-Glucose 1-phosphate <=> UDP-glucose. Reaction R00289 (MUN86_27050), as in step 3 of module M00549.
Step 2: UDP-glucose <=> UDP-glucuronate. Reaction R00286 (MUN86_04695), as in step 1 of module M00999.
Step 3: UDP-glucuronate <=> beta-D-Glucuronoside. Reaction R01383. No gene is listed for this step.
Step 4: beta-D-Glucuronoside <=> D-Glucuronate. H2O + beta-D-Glucuronoside <=> D-Glucuronate + Alcohol (R01478, EC 3.2.1.31). Catalysed by beta-glucuronidase: MUN86_18240.
Step 5: D-Glucuronate <=> L-Gulonate. Reaction R01481. No gene is listed for this step.
Step 6: L-Gulonate <=> L-Gulono-1,4-lactone. L-Gulono-1,4-lactone + H2O <=> L-Gulonate (R02933, EC 3.1.1.17). Catalysed by gluconolactonase: MUN86_21155, MUN86_30695.
Step 7: L-Gulono-1,4-lactone => Ascorbate. Reaction R03184 then R00647 or R10053. No gene is listed for this step.

## Guanine ribonucleotide biosynthesis, IMP => GDP,GTP (module M00050, partly present)
Step 1: IMP <=> Xanthosine 5'-phosphate. IMP + NAD+ + H2O <=> Xanthosine 5'-phosphate + NADH + H+ (R01130, EC 1.1.1.205). Catalysed by IMP dehydrogenase: guaB (MUN86_18730).
Step 2: Xanthosine 5'-phosphate <=> GMP. ATP + Xanthosine 5'-phosphate + Ammonia <=> AMP + Diphosphate + GMP (R01230, EC 6.3.5.2). Catalysed by GMP synthase (glutamine-hydrolysing): guaA (MUN86_08560). Alternatively: ATP + Xanthosine 5'-phosphate + L-Glutamine + H2O <=> AMP + Diphosphate + GMP + L-Glutamate (R01231, EC 6.3.5.2). Catalysed by GMP synthase (glutamine-hydrolysing): guaA.
Step 3: GMP <=> GDP. ATP + GMP <=> ADP + GDP (R00332, EC 2.7.4.8). Catalysed by guanylate kinase: gmk (MUN86_19490).
Step 4: GDP <=> GTP. Reaction R00330. No gene is listed for this step.

## Glucuronate degradation, glucuronate => pyruvate + glyceraldehyde-3P (module M00061, partly present)
Step 1: D-Glucuronate <=> D-Fructuronate (R01482, EC 5.3.1.12). Catalysed by glucuronate isomerase: uxaC (MUN86_07480).
Step 2: D-Fructuronate <=> D-Mannonate. Reaction R02454. No gene is listed for this step.
Step 3: D-Mannonate <=> 2-Dehydro-3-deoxy-D-gluconate. D-Mannonate <=> 2-Dehydro-3-deoxy-D-gluconate + H2O (R05606, EC 4.2.1.8). Catalysed by mannonate dehydratase: uxuA (MUN86_10285), uxuA (MUN86_11780).
Step 4: 2-Dehydro-3-deoxy-D-gluconate <=> 2-Dehydro-3-deoxy-6-phospho-D-gluconate. ATP + 2-Dehydro-3-deoxy-D-gluconate <=> ADP + 2-Dehydro-3-deoxy-6-phospho-D-gluconate (R01541, EC 2.7.1.45). Catalysed by 2-dehydro-3-deoxygluconokinase: MUN86_07490.
Step 5: 2-Dehydro-3-deoxy-6-phospho-D-gluconate <=> Pyruvate + D-Glyceraldehyde 3-phosphate. 2-Dehydro-3-deoxy-6-phospho-D-gluconate <=> D-Glyceraldehyde 3-phosphate + Pyruvate (R05605, EC 4.1.2.14). Catalysed by 2-dehydro-3-deoxyphosphogluconate aldolase / (4S)-4-hydroxy-2-oxoglutarate aldolase: MUN86_07495, MUN86_23680.

## Tyrosine degradation, tyrosine => homogentisate (module M00044, partly present)
Step 1: L-Tyrosine <=> 3-(4-Hydroxyphenyl)pyruvate. L-Tyrosine + 2-Oxoglutarate <=> 3-(4-Hydroxyphenyl)pyruvate + L-Glutamate (R00734, EC 2.6.1.1). Catalysed by aspartate aminotransferase: MUN86_03430, MUN86_05825, MUN86_10065, MUN86_15365.
Step 2: 3-(4-Hydroxyphenyl)pyruvate <=> Homogentisate. 3-(4-Hydroxyphenyl)pyruvate + Oxygen <=> Homogentisate + CO2 (R02521, EC 1.13.11.27). Catalysed by 4-hydroxyphenylpyruvate dioxygenase: hppD (MUN86_15265).
Step 3: Homogentisate <=> 4-Maleylacetoacetate. Homogentisate + Oxygen <=> 4-Maleylacetoacetate (R02519, EC 1.13.11.5). Catalysed by homogentisate 1,2-dioxygenase: MUN86_00480.
Step 4: 4-Maleylacetoacetate <=> 4-Fumarylacetoacetate. Reaction R03181. No gene is listed for this step.
Step 5: 4-Fumarylacetoacetate <=> Acetoacetate + Fumarate. Acetoacetate + Fumarate <=> 4-Fumarylacetoacetate + H2O (R01364, EC 3.7.1.2). Catalysed by fumarylacetoacetase: fahA (MUN86_10175).

## Biotin biosynthesis, pimeloyl-ACP/CoA => biotin (module M00123, partly present)
Step 1: Pimeloyl-[acyl-carrier protein] <=> 8-Amino-7-oxononanoate. Pimeloyl-[acyl-carrier protein] + L-Alanine <=> 8-Amino-7-oxononanoate + Acyl-carrier protein + CO2 (R10124, EC 2.3.1.47). Catalysed by 8-amino-7-oxononanoate synthase: MUN86_07265.
Step 2: New starting compound: Pimeloyl-CoA <=> 8-Amino-7-oxononanoate. Pimeloyl-CoA + L-Alanine <=> 8-Amino-7-oxononanoate + CoA + CO2 (R03210, EC 2.3.1.47). Catalysed by 8-amino-7-oxononanoate synthase: MUN86_07265.
Step 3: 8-Amino-7-oxononanoate <=> 7,8-Diaminononanoate. S-Adenosyl-L-methionine + 8-Amino-7-oxononanoate <=> S-Adenosyl-4-methylthio-2-oxobutanoate + 7,8-Diaminononanoate (R03231, EC 2.6.1.62). Catalysed by adenosylmethionine---8-amino-7-oxononanoate aminotransferase: MUN86_07255.
Step 4: 7,8-Diaminononanoate <=> Dethiobiotin. ATP + 7,8-Diaminononanoate + CO2 <=> ADP + Orthophosphate + Dethiobiotin (R03182, EC 6.3.3.3). Catalysed by dethiobiotin synthetase: bioD (MUN86_07260).
Step 5: Dethiobiotin <=> Biotin. Reaction R01078. No gene is listed for this step.

## Galacturonate degradation, bacteria, galacturonate => pyruvate + glyceraldehyde-3P (module M00631, partly present)
Step 1: D-Galacturonate <=> D-Tagaturonate (R01983, EC 5.3.1.12). Catalysed by glucuronate isomerase: uxaC.
Step 2: D-Tagaturonate <=> D-Altronate. D-Altronate + NAD+ <=> D-Tagaturonate + NADH + H+ (R02555, EC 1.1.1.58). Catalysed by tagaturonate reductase: MUN86_07470.
Step 3: D-Altronate <=> 2-Dehydro-3-deoxy-D-gluconate. Reaction R01540. No gene is listed for this step.
Step 4: 2-Dehydro-3-deoxy-D-gluconate <=> 2-Dehydro-3-deoxy-6-phospho-D-gluconate. Reaction R01541 (MUN86_07490), as in step 4 of module M00061.
Step 5: 2-Dehydro-3-deoxy-6-phospho-D-gluconate <=> Pyruvate + D-Glyceraldehyde 3-phosphate. Reaction R05605 (MUN86_07495, MUN86_23680), as in step 5 of module M00061.

## Molybdenum cofactor biosynthesis, GTP => molybdenum cofactor (module M00880, partly present)
Step 1: GTP <=> (8S)-3',8-Cyclo-7,8-dihydroguanosine 5'-triphosphate. GTP + S-Adenosyl-L-methionine + Reduced acceptor <=> (8S)-3',8-Cyclo-7,8-dihydroguanosine 5'-triphosphate + 5'-Deoxyadenosine + L-Methionine + Acceptor (R09394, EC 4.1.99.22). Catalysed by GTP 3',8-cyclase: moaA (MUN86_00085).
Step 2: (8S)-3',8-Cyclo-7,8-dihydroguanosine 5'-triphosphate <=> Precursor Z. (8S)-3',8-Cyclo-7,8-dihydroguanosine 5'-triphosphate + H2O <=> Precursor Z + Diphosphate (R11372, EC 4.6.1.17). Catalysed by cyclic pyranopterin monophosphate synthase: moaC (MUN86_00065).
Step 3: Precursor Z <=> Molybdopterin. Precursor Z + 2 Thiocarboxy-[sulfur-carrier protein] <=> Molybdopterin + 2 Sulfur-carrier protein (R09395, EC 2.8.1.12). Catalysed by molybdopterin synthase catalytic subunit: MUN86_00075.
Step 4: Molybdopterin <=> Adenylated molybdopterin. Reaction R09726. No gene is listed for this step.
Step 5: Adenylated molybdopterin <=> Molybdoenzyme molybdenum cofactor. Adenylated molybdopterin + Molybdate <=> Molybdoenzyme molybdenum cofactor + AMP + H2O (R09735, EC 2.10.1.1). Catalysed by molybdopterin molybdotransferase: MUN86_00060.

## UDP-MurNAc biosynthesis, Fru-6P => UDP-MurNAc (module M00995, partly present)
Step 1: D-Fructose 6-phosphate <=> D-Glucosamine 6-phosphate. L-Glutamine + D-Fructose 6-phosphate <=> L-Glutamate + D-Glucosamine 6-phosphate (R00768, EC 2.6.1.16). Catalysed by glutamine---fructose-6-phosphate transaminase (isomerizing): glmS (MUN86_23115).
Step 2: D-Glucosamine 6-phosphate <=> alpha-D-Glucosamine 1-phosphate. Reaction R02060. No gene is listed for this step.
Step 3: alpha-D-Glucosamine 1-phosphate <=> N-Acetyl-alpha-D-glucosamine 1-phosphate. Reaction R05332. No gene is listed for this step.
Step 4: N-Acetyl-alpha-D-glucosamine 1-phosphate <=> UDP-N-acetyl-alpha-D-glucosamine. Reaction R00416. No gene is listed for this step.
Step 5: UDP-N-acetyl-alpha-D-glucosamine <=> UDP-N-acetyl-3-(1-carboxyvinyl)-D-glucosamine. Phosphoenolpyruvate + UDP-N-acetyl-alpha-D-glucosamine <=> UDP-N-acetyl-3-(1-carboxyvinyl)-D-glucosamine + Orthophosphate (R00660, EC 2.5.1.7). Catalysed by UDP-N-acetylglucosamine 1-carboxyvinyltransferase: murA (MUN86_09490).
Step 6: UDP-N-acetyl-3-(1-carboxyvinyl)-D-glucosamine <=> UDP-N-acetylmuramate. UDP-N-acetylmuramate + NAD+ <=> UDP-N-acetyl-3-(1-carboxyvinyl)-D-glucosamine + NADH + H+ (R03191, EC 1.3.1.98). Catalysed by UDP-N-acetylmuramate dehydrogenase: murB (MUN86_13395). Alternatively: UDP-N-acetylmuramate + NADP+ <=> UDP-N-acetyl-3-(1-carboxyvinyl)-D-glucosamine + NADPH + H+ (R03192, EC 1.3.1.98). Catalysed by UDP-N-acetylmuramate dehydrogenase: murB.

## UDP-ManNAc3NAcA biosynthesis, UDP-GlcNAc => UDP-ManNAc3NAcA (module M01035, partly present)
Step 1: UDP-N-acetyl-alpha-D-glucosamine <=> UDP-N-acetyl-2-amino-2-deoxy-D-glucuronate. Reaction R00421 (MUN86_21535), as in step 1 of module M01036.
Step 2: UDP-N-acetyl-2-amino-2-deoxy-D-glucuronate <=> UDP-2-acetamido-2-deoxy-alpha-D-ribo-hex-3-uluronate. UDP-N-acetyl-2-amino-2-deoxy-D-glucuronate + NAD+ <=> UDP-2-acetamido-2-deoxy-alpha-D-ribo-hex-3-uluronate + NADH + H+ (R10140, EC 1.1.1.335). Catalysed by UDP-N-acetyl-2-amino-2-deoxyglucuronate dehydrogenase: MUN86_08610.
Step 3: UDP-2-acetamido-2-deoxy-alpha-D-ribo-hex-3-uluronate <=> UDP-2-acetamido-3-amino-2,3-dideoxy-alpha-D-glucuronate. UDP-2-acetamido-2-deoxy-alpha-D-ribo-hex-3-uluronate + L-Glutamate <=> UDP-2-acetamido-3-amino-2,3-dideoxy-alpha-D-glucuronate + 2-Oxoglutarate (R10141, EC 2.6.1.98). Catalysed by UDP-2-acetamido-2-deoxy-ribo-hexuluronate aminotransferase: MUN86_08600.
Step 4: UDP-2-acetamido-3-amino-2,3-dideoxy-alpha-D-glucuronate <=> UDP-2,3-diacetamido-2,3-dideoxy-alpha-D-glucuronate. Acetyl-CoA + UDP-2-acetamido-3-amino-2,3-dideoxy-alpha-D-glucuronate <=> CoA + UDP-2,3-diacetamido-2,3-dideoxy-alpha-D-glucuronate (R10100, EC 2.3.1.201). Catalysed by UDP-2-acetamido-3-amino-2,3-dideoxy-glucuronate N-acetyltransferase: MUN86_21540.
Step 5: UDP-2,3-diacetamido-2,3-dideoxy-alpha-D-glucuronate <=> UDP-2,3-diacetamido-2,3-dideoxy-alpha-D-mannuronate. Reaction R09600. No gene is listed for this step.

## Phenylalanine biosynthesis, chorismate => phenylpyruvate => phenylalanine (module M00024, partly present)
Step 1: Chorismate <=> Prephenate (R01715, EC 5.4.99.5). Catalysed by chorismate mutase: MUN86_05340, MUN86_22645.
Step 2: Prephenate <=> Phenylpyruvate. Prephenate <=> Phenylpyruvate + H2O + CO2 (R01373, EC 4.2.1.51). Catalysed by prephenate dehydratase: MUN86_22660.
Step 3: Phenylpyruvate <=> L-Phenylalanine. L-Phenylalanine + 2-Oxoglutarate <=> Phenylpyruvate + L-Glutamate (R00694, EC 2.6.1.1). Catalysed by aspartate aminotransferase: MUN86_03430, MUN86_05825, MUN86_10065, MUN86_15365.

## Coenzyme M biosynthesis (module M00358, partly present)
Step 1: Phosphoenolpyruvate <=> (2R)-O-Phospho-3-sulfolactate. (2R)-O-Phospho-3-sulfolactate <=> Sulfite + Phosphoenolpyruvate (R07476, EC 4.4.1.19). Catalysed by phosphosulfolactate synthase: MUN86_19885.
Step 2: (2R)-O-Phospho-3-sulfolactate <=> (2R)-3-Sulfolactate. (2R)-O-Phospho-3-sulfolactate + H2O <=> (2R)-3-Sulfolactate + Orthophosphate (R05789, EC 3.1.3.71). Catalysed by 2-phosphosulfolactate phosphatase: MUN86_17230.
Step 3: (2R)-3-Sulfolactate <=> 3-Sulfopyruvate. (2R)-3-Sulfolactate + NAD+ <=> 3-Sulfopyruvate + NADH + H+ (R07136, EC 1.1.1.37). Catalysed by malate dehydrogenase: mdh.
Step 4: 3-Sulfopyruvate <=> Sulfoacetaldehyde. Reaction R05774. No gene is listed for this step.
Step 5: Sulfoacetaldehyde <=> Coenzyme M. Reaction R09153. No gene is listed for this step.

## C10-C20 isoprenoid biosynthesis, bacteria (module M00364, partly present)
Step 1: Dimethylallyl diphosphate + Isopentenyl diphosphate <=> Geranyl diphosphate. Dimethylallyl diphosphate + Isopentenyl diphosphate <=> Diphosphate + Geranyl diphosphate (R01658, EC 2.5.1.1). Catalysed by geranylgeranyl diphosphate synthase, type II: MUN86_22940.
Step 2: Geranyl diphosphate + Isopentenyl diphosphate <=> trans,trans-Farnesyl diphosphate. Geranyl diphosphate + Isopentenyl diphosphate <=> Diphosphate + trans,trans-Farnesyl diphosphate (R02003, EC 2.5.1.10). Catalysed by geranylgeranyl diphosphate synthase, type II: MUN86_22940.
Step 3: trans,trans-Farnesyl diphosphate + Isopentenyl diphosphate <=> Geranylgeranyl diphosphate. trans,trans-Farnesyl diphosphate + Isopentenyl diphosphate <=> Diphosphate + Geranylgeranyl diphosphate (R02061, EC 2.5.1.29). Catalysed by geranylgeranyl diphosphate synthase, type II: MUN86_22940.

## Adenine ribonucleotide biosynthesis, IMP => ADP,ATP (module M00049, partly present)
Step 1: IMP <=> N6-(1,2-Dicarboxyethyl)-AMP. GTP + IMP + L-Aspartate <=> GDP + Orthophosphate + N6-(1,2-Dicarboxyethyl)-AMP (R01135, EC 6.3.4.4). Catalysed by adenylosuccinate synthase: MUN86_16190.
Step 2: N6-(1,2-Dicarboxyethyl)-AMP <=> AMP. N6-(1,2-Dicarboxyethyl)-AMP <=> Fumarate + AMP (R01083, EC 4.3.2.2). Catalysed by adenylosuccinate lyase: purB.
Step 3: AMP <=> ADP. ATP + AMP <=> 2 ADP (R00127, EC 2.7.4.3). Catalysed by adenylate kinase: MUN86_04890.
Step 4: ADP <=> ATP. Reaction R00331. No gene is listed for this step.

## C1-unit interconversion, prokaryotes (module M00140, partly present)
Step 1: Tetrahydrofolate <=> 5,10-Methylenetetrahydrofolate. 5,10-Methylenetetrahydrofolate + Glycine + H2O <=> Tetrahydrofolate + L-Serine (R00945, EC 2.1.2.1). Catalysed by glycine hydroxymethyltransferase: MUN86_22695.
Step 2: 5,10-Methylenetetrahydrofolate <=> 5,10-Methenyltetrahydrofolate. 5,10-Methylenetetrahydrofolate + NADP+ <=> 5,10-Methenyltetrahydrofolate + NADPH (R01220, EC 1.5.1.5). Catalysed by methylenetetrahydrofolate dehydrogenase (NADP+) / methenyltetrahydrofolate cyclohydrolase: MUN86_10670.
Step 3: 5,10-Methenyltetrahydrofolate <=> 10-Formyltetrahydrofolate. 5,10-Methenyltetrahydrofolate + H2O <=> 10-Formyltetrahydrofolate + H+ (R01655, EC 3.5.4.9). Catalysed by methylenetetrahydrofolate dehydrogenase (NADP+) / methenyltetrahydrofolate cyclohydrolase: MUN86_10670.
Step 4: 10-Formyltetrahydrofolate <=> Tetrahydrofolate. Reaction R00943. No gene is listed for this step.

## Assimilatory sulfate reduction, sulfate => H2S (module M00176, partly present)
Step 1: Sulfate <=> Adenylyl sulfate. ATP + Sulfate <=> Diphosphate + Adenylyl sulfate (R00529, EC 2.7.7.4). Catalysed by sulfate adenylyltransferase subunit 1: MUN86_08720; sulfate adenylyltransferase subunit 2: MUN86_08725.
Step 2: Adenylyl sulfate <=> 3'-Phosphoadenylyl sulfate. Reaction R00509. No gene is listed for this step.
Step 3: 3'-Phosphoadenylyl sulfate <=> Sulfite. Thioredoxin + 3'-Phosphoadenylyl sulfate <=> Thioredoxin disulfide + Sulfite + Adenosine 3',5'-bisphosphate (R02021, EC 1.8.4.8). Catalysed by phosphoadenosine phosphosulfate reductase: MUN86_08730.
Step 4: Sulfite <=> Hydrogen sulfide. Hydrogen sulfide + 3 NADP+ + 3 H2O <=> Sulfite + 3 NADPH + 3 H+ (R00858, EC 1.8.1.2). Catalysed by sulfite reductase (NADPH) flavoprotein alpha-component: MUN86_08710; sulfite reductase (NADPH) hemoprotein beta-component: MUN86_08685.

## Isoleucine biosynthesis, pyruvate => 2-oxobutanoate (module M00535, partly present)
Step 1: Pyruvate <=> (R)-2-Methylmalate. Reaction R07399. No gene is listed for this step.
Step 2: (R)-2-Methylmalate <=> 2-Methylmaleate. (R)-2-Methylmalate <=> 2-Methylmaleate + H2O (R03896, EC 4.2.1.35). Catalysed by 3-isopropylmalate/(R)-2-methylmalate dehydratase large subunit: leuC; 3-isopropylmalate/(R)-2-methylmalate dehydratase small subunit: leuD.
Step 3: 2-Methylmaleate <=> D-erythro-3-Methylmalate. 2-Methylmaleate + H2O <=> D-erythro-3-Methylmalate (R03898, EC 4.2.1.35). Catalysed by 3-isopropylmalate/(R)-2-methylmalate dehydratase large subunit: leuC; 3-isopropylmalate/(R)-2-methylmalate dehydratase small subunit: leuD.
Step 4: D-erythro-3-Methylmalate <=> 2-Oxobutanoate. 2-Oxobutanoate + CO2 + NADH + H+ <=> D-erythro-3-Methylmalate + NAD+ (R00994, EC 1.1.1.85). Catalysed by 3-isopropylmalate dehydrogenase: leuB.

## Assimilatory nitrate reduction, nitrate => ammonia (module M00531, partly present)
Step 1: Nitrate <=> Nitrite. Nitrite + H2O + 2 Oxidized ferredoxin <=> Nitrate + 2 Reduced ferredoxin (R00791, EC 1.7.7.2). Catalysed by ferredoxin-nitrate reductase: MUN86_23550.
Step 2: Nitrite <=> Ammonia. Ammonia + 3 NAD+ + 2 H2O <=> Nitrite + 3 NADH + 3 H+ (R00787, EC 1.7.1.15, 1.7.1.4). Catalysed by nitrite reductase (NADH) small subunit: nirD (MUN86_23540); nitrite reductase [NAD(P)H] large subunit: MUN86_09760. Alternatively: Ammonia + 3 NADP+ + 2 H2O <=> Nitrite + 3 NADPH + 3 H+ (R00789, EC 1.7.1.4). Catalysed by nitrite reductase [NAD(P)H] large subunit: MUN86_09760.

## Glycogen biosynthesis, glucose-1P => glycogen/starch (module M00854, partly present)
Step 1: D-Glucose 1-phosphate <=> UDP-glucose. Reaction R00289 (MUN86_27050), as in step 3 of module M00549.
Step 2: UDP-glucose <=> Amylose. Reaction R00292. No gene is listed for this step.
Step 3: From the substrate of step 1: D-Glucose 1-phosphate <=> ADP-glucose. Reaction R00948. No gene is listed for this step.
Step 4: ADP-glucose <=> Amylose. ADP-glucose + Amylose <=> ADP + Amylose (R02421, EC 2.4.1.21). Catalysed by starch synthase: MUN86_23125.
Step 5: Amylose <=> Starch (R02110, EC 2.4.1.18). Catalysed by 1,4-alpha-glucan branching enzyme: MUN86_15970, MUN86_16545.

## Guanine ribonucleotide degradation, GMP => Urate (module M00959, partly present)
Step 1: GMP <=> Guanosine. GMP + H2O <=> Guanosine + Orthophosphate (R01227, EC 3.1.3.5). Catalysed by 5'-nucleotidase: MUN86_17425; 5'/3'-nucleotidase: surE.
Step 2: Guanosine <=> Guanine. Reaction R02147. No gene is listed for this step.
Step 3: Guanine <=> Xanthine. Guanine + H2O <=> Xanthine + Ammonia (R01676, EC 3.5.4.3). Catalysed by guanine deaminase: MUN86_08820.
Step 4: Xanthine <=> Urate. Reaction R02103 (MUN86_03755, MUN86_07800, MUN86_13825, MUN86_30600, MUN86_03760, MUN86_07795, MUN86_13830, MUN86_30660, MUN86_03765, MUN86_07790, MUN86_13835, MUN86_30665), as in step 7 of module M00958.

## Thiamine salvage pathway, HMP/HET => TMP (module M00899, partly present)
Step 1: 5-(2-Hydroxyethyl)-4-methylthiazole <=> 4-Methyl-5-(2-phosphooxyethyl)thiazole. Reaction R04448. No gene is listed for this step.
Step 2: New starting compound: 4-Amino-5-hydroxymethyl-2-methylpyrimidine <=> 4-Amino-2-methyl-5-(phosphooxymethyl)pyrimidine. ATP + 4-Amino-5-hydroxymethyl-2-methylpyrimidine <=> ADP + 4-Amino-2-methyl-5-(phosphooxymethyl)pyrimidine (R03471, EC 2.7.1.49). Catalysed by hydroxymethylpyrimidine/phosphomethylpyrimidine kinase: MUN86_30140.
Step 3: 4-Amino-2-methyl-5-(phosphooxymethyl)pyrimidine <=> 4-Amino-5-hydroxymethyl-2-methylpyrimidine diphosphate. Reaction R04509 (MUN86_30140), as in step 7 of module M00127.
Step 4: 4-Amino-5-hydroxymethyl-2-methylpyrimidine diphosphate + 4-Methyl-5-(2-phosphooxyethyl)thiazole <=> Thiamin monophosphate. 4-Amino-5-hydroxymethyl-2-methylpyrimidine diphosphate + 4-Methyl-5-(2-phosphooxyethyl)thiazole <=> Diphosphate + Thiamin monophosphate (R03223, EC 2.5.1.3). Catalysed by thiamine-phosphate pyrophosphorylase: MUN86_30115, MUN86_30135.

## Serine biosynthesis, glycerate-3P => serine (module M00020, partly present)
Step 1: 3-Phospho-D-glycerate <=> 3-Phosphonooxypyruvate. 3-Phospho-D-glycerate + NAD+ <=> 3-Phosphonooxypyruvate + NADH + H+ (R01513, EC 1.1.1.95). Catalysed by D-3-phosphoglycerate dehydrogenase / 2-oxoglutarate reductase: serA (MUN86_16660).
Step 2: 3-Phosphonooxypyruvate <=> O-Phospho-L-serine. O-Phospho-L-serine + 2-Oxoglutarate <=> 3-Phosphonooxypyruvate + L-Glutamate (R04173, EC 2.6.1.52). Catalysed by phosphoserine aminotransferase: MUN86_07920.
Step 3: O-Phospho-L-serine <=> L-Serine. Reaction R00582. No gene is listed for this step.

## Methionine degradation (module M00035, partly present)
Step 1: L-Methionine <=> S-Adenosyl-L-methionine. Orthophosphate + Diphosphate + S-Adenosyl-L-methionine <=> ATP + L-Methionine + H2O (R00177, EC 2.5.1.6). Catalysed by S-adenosylmethionine synthetase: metK (MUN86_19935).
Step 2: S-Adenosyl-L-methionine <=> S-Adenosyl-L-homocysteine. Reaction R04858. No gene is listed for this step.
Step 3: S-Adenosyl-L-homocysteine <=> L-Homocysteine. S-Adenosyl-L-homocysteine + H2O <=> Adenosine + L-Homocysteine (R00192, EC 3.13.2.1). Catalysed by adenosylhomocysteinase: ahcY (MUN86_19535).
Step 4: L-Serine + L-Homocysteine <=> L-Cystathionine. Reaction R01290. No gene is listed for this step.

## Glycogen degradation, glycogen => glucose-6P (module M00855, partly present)
Step 1: Starch <=> D-Glucose 1-phosphate. Starch + Orthophosphate <=> Amylose + D-Glucose 1-phosphate (R02111, EC 2.4.1.1). Catalysed by glycogen phosphorylase: glgP (MUN86_22785); 4-alpha-glucanotransferase: MUN86_00165.
Step 2: D-Glucose 1-phosphate <=> D-Glucose 6-phosphate (R08639, EC 5.4.2.2). Catalysed by phosphoglucomutase: MUN86_15270.

## GDP-DDmanHep biosynthesis, sedoheptulose-7P => GDP-DDmanHep (module M01028, partly present)
Step 1: Sedoheptulose 7-phosphate <=> D-glycero-alpha-D-manno-Heptose 7-phosphate (R09769, EC 5.3.1.28). Catalysed by D-sedoheptulose 7-phosphate isomerase: lpcA.
Step 2: D-glycero-alpha-D-manno-Heptose 7-phosphate <=> D-glycero-alpha-D-manno-Heptose 1,7-bisphosphate. Reaction R09770. No gene is listed for this step.
Step 3: D-glycero-alpha-D-manno-Heptose 1,7-bisphosphate <=> D-glycero-alpha-D-manno-Heptose 1-phosphate. D-glycero-alpha-D-manno-Heptose 1,7-bisphosphate + H2O <=> D-glycero-alpha-D-manno-Heptose 1-phosphate + Orthophosphate (R09771, EC 3.1.3.83). Catalysed by D-glycero-D-manno-heptose 1,7-bisphosphate phosphatase: MUN86_16080.
Step 4: D-glycero-alpha-D-manno-Heptose 1-phosphate <=> GDP-D-glycero-alpha-D-manno-heptose. Reaction R09772. No gene is listed for this step.

## Lutein biosynthesis, plants, lycopene => lutein (module M01040, partly present)
Step 1: Lycopene <=> delta-Carotene. Reaction R06963. No gene is listed for this step.
Step 2: delta-Carotene <=> alpha-Carotene (R06962, EC 5.5.1.19). Catalysed by lycopene beta-cyclase: MUN86_21210.
Step 3: alpha-Carotene <=> Zeinoxanthin. alpha-Carotene + 2 Reduced ferredoxin + H+ + Oxygen <=> Zeinoxanthin + 2 Oxidized ferredoxin + H2O (R07530, EC 1.14.15.24). Catalysed by beta-carotene 3-hydroxylase: MUN86_06340.
Step 4: Zeinoxanthin <=> Lutein. Reaction R07531. No gene is listed for this step.

## GDP-Man biosynthesis, Fru-6P => GDP-Man (module M01000, partly present)
Step 1: D-Fructose 6-phosphate <=> D-Mannose 6-phosphate. D-Mannose 6-phosphate <=> D-Fructose 6-phosphate (R00772, EC 5.3.1.8). Catalysed by mannose-6-phosphate isomerase: MUN86_21120.
